A KEGG organism pathway
Organism: Salmonella enterica subsp. enterica serovar Typhimurium SL1344 (Prokaryotes > Bacteria > Enterobacteria > Salmonella)
Genes are placed on KEGG's reference pathway by orthology. The organism may not use every step.

## Reaction sequence 1
1. Acetyl-CoA <=> Acetyl phosphate. Acetyl-CoA + Orthophosphate <=> CoA + Acetyl phosphate (R00230, EC 2.3.1.8). Catalysed by phosphate acetyltransferase: pta (SL1344_2307).
2. Acetyl phosphate <=> Acetate. ATP + Acetate <=> ADP + Acetyl phosphate (R00315, EC 2.7.2.1). Catalysed by acetate kinase: ackA (SL1344_2306).

## Further reactions
- Taurine => 5-L-Glutamyl-taurine. (5-L-Glutamyl)-peptide + Taurine <=> Peptide + 5-L-Glutamyl-taurine (R01687, EC 2.3.2.2). Catalysed by gamma-glutamyltranspeptidase / glutathione hydrolase: ggt (SL1344_3517).

This pathway is Taurine and hypotaurine metabolism - Salmonella enterica subsp. enterica serovar Typhimurium SL1344.
KEGG pathway sey00430
Class: Metabolism > Metabolism of other amino acids

## Modules complete in this genome
- Phosphate acetyltransferase-acetate kinase pathway, acetyl-CoA => acetate (M00579)
